Pentose phosphate pathway - Enterobacter sp. 638
KEGG pathway ent00030
Organism: Enterobacter sp. 638 (Prokaryotes > Bacteria > Enterobacteria > Enterobacter)
Genes are placed on KEGG's reference pathway by orthology. The organism may not use every step.
Class: Metabolism > Carbohydrate metabolism

The pentose phosphate pathway is a process of glucose turnover that produces NADPH as reducing equivalents and pentoses as essential parts of nucleotides. There are two different phases in the pathway. One is irreversible oxidative phase in which glucose-6P is converted to ribulose-5P by oxidative decarboxylation, and NADPH is generated. The other is reversible non-oxidative phase in which phosphorylated sugars are interconverted to generate xylulose-5P, ribulose-5P, and ribose-5P. Phosphoribosyl pyrophosphate (PRPP) formed from ribose-5P is an activated compound used in the biosynthesis of histidine and purine/pyrimidine nucleotides. This pathway map also shows the Entner-Doudoroff pathway where 6-P-gluconate is dehydrated and then cleaved into pyruvate and glyceraldehyde-3P.

## Pentose phosphate pathway (Pentose phosphate cycle) (module M00004, complete in this genome)
(1) beta-D-Glucose 6-phosphate => D-Glucono-1,5-lactone 6-phosphate. beta-D-Glucose 6-phosphate + NADP+ <=> D-Glucono-1,5-lactone 6-phosphate + NADPH + H+ (R02736, EC 1.1.1.363, 1.1.1.49). Catalysed by glucose-6-phosphate 1-dehydrogenase: Ent638_2421. Alternatively: beta-D-Glucose 6-phosphate + NAD+ <=> D-Glucono-1,5-lactone 6-phosphate + NADH + H+ (R10907, EC 1.1.1.363). Catalysed by glucose-6-phosphate 1-dehydrogenase: Ent638_2421.
(2) D-Glucono-1,5-lactone 6-phosphate => 6-Phospho-D-gluconate. D-Glucono-1,5-lactone 6-phosphate + H2O <=> 6-Phospho-D-gluconate (R02035, EC 3.1.1.31). Catalysed by 6-phosphogluconolactonase: Ent638_1258, Ent638_0432.
(3) 6-Phospho-D-gluconate => D-Ribulose 5-phosphate. 6-Phospho-D-gluconate + NADP+ <=> D-Ribulose 5-phosphate + CO2 + NADPH + H+ (R01528, EC 1.1.1.44). Catalysed by 6-phosphogluconate dehydrogenase: Ent638_2642. Alternatively: 6-Phospho-D-gluconate + NAD+ <=> D-Ribulose 5-phosphate + CO2 + NADH + H+ (R10221, EC 1.1.1.343). Catalysed by 6-phosphogluconate dehydrogenase: Ent638_2642.
(4) D-Ribulose 5-phosphate <=> D-Xylulose 5-phosphate (R01529, EC 5.1.3.1). Catalysed by ribulose-phosphate 3-epimerase: Ent638_3799.
(5) From the product of step 3: D-Ribulose 5-phosphate <=> D-Ribose 5-phosphate. D-Ribose 5-phosphate <=> D-Ribulose 5-phosphate (R01056, EC 5.3.1.6). Catalysed by ribose 5-phosphate isomerase A: Ent638_3333.
(6) D-Ribose 5-phosphate + D-Xylulose 5-phosphate <=> Sedoheptulose 7-phosphate + D-Glyceraldehyde 3-phosphate. Sedoheptulose 7-phosphate + D-Glyceraldehyde 3-phosphate <=> D-Ribose 5-phosphate + D-Xylulose 5-phosphate (R01641, EC 2.2.1.1). Catalysed by transketolase: Ent638_2513, Ent638_2514, Ent638_3341, Ent638_2842, Ent638_2843, Ent638_2960.
(7) Sedoheptulose 7-phosphate + D-Glyceraldehyde 3-phosphate <=> D-Erythrose 4-phosphate + D-Fructose 6-phosphate (R08575, EC 2.2.1.2). Catalysed by transaldolase: Ent638_0570, Ent638_2959.
(8) D-Erythrose 4-phosphate + D-Xylulose 5-phosphate <=> D-Fructose 6-phosphate + D-Glyceraldehyde 3-phosphate. D-Fructose 6-phosphate + D-Glyceraldehyde 3-phosphate <=> D-Erythrose 4-phosphate + D-Xylulose 5-phosphate (R01067, EC 2.2.1.1). Catalysed by transketolase: Ent638_2513, Ent638_2514, Ent638_3341, Ent638_2842, Ent638_2843, Ent638_2960.
(9) D-Fructose 6-phosphate <=> alpha-D-Glucose 6-phosphate. alpha-D-Glucose 6-phosphate <=> D-Fructose 6-phosphate (R13199, EC 5.3.1.9). Catalysed by glucose-6-phosphate isomerase: Ent638_0230.
(10) alpha-D-Glucose 6-phosphate <=> beta-D-Glucose 6-phosphate (R02739, EC 5.3.1.9). Catalysed by glucose-6-phosphate isomerase: Ent638_0230.

## Entner-Doudoroff pathway, glucose-6P => glyceraldehyde-3P + pyruvate (module M00008, complete in this genome)
(1) beta-D-Glucose 6-phosphate => D-Glucono-1,5-lactone 6-phosphate. Reaction R02736 (Ent638_2421), as in step 1 of module M00004.
(2) D-Glucono-1,5-lactone 6-phosphate => 6-Phospho-D-gluconate. Reaction R02035 (Ent638_1258, Ent638_0432), as in step 2 of module M00004.
(3) 6-Phospho-D-gluconate => 2-Dehydro-3-deoxy-6-phospho-D-gluconate. 6-Phospho-D-gluconate <=> 2-Dehydro-3-deoxy-6-phospho-D-gluconate + H2O (R02036, EC 4.2.1.12). Catalysed by phosphogluconate dehydratase: Ent638_2420.
(4) 2-Dehydro-3-deoxy-6-phospho-D-gluconate <=> D-Glyceraldehyde 3-phosphate + Pyruvate (R05605, EC 4.1.2.14). Catalysed by 2-dehydro-3-deoxyphosphogluconate aldolase / (4S)-4-hydroxy-2-oxoglutarate aldolase: Ent638_2419.

## Formaldehyde assimilation, ribulose monophosphate pathway (module M00345, partly present)
(1) D-Ribulose 5-phosphate + Formaldehyde <=> D-arabino-Hex-3-ulose 6-phosphate. Reaction R05338. No gene is listed for this step.
(2) D-arabino-Hex-3-ulose 6-phosphate <=> D-Fructose 6-phosphate. Reaction R05339. No gene is listed for this step.
(3) D-Fructose 6-phosphate => D-Fructose 1,6-bisphosphate. ATP + D-Fructose 6-phosphate <=> ADP + D-Fructose 1,6-bisphosphate (R00756, EC 2.7.1.11). Catalysed by 6-phosphofructokinase 1: Ent638_4056; 6-phosphofructokinase 2: Ent638_1721.
(4) D-Fructose 1,6-bisphosphate <=> D-Glyceraldehyde 3-phosphate. D-Fructose 1,6-bisphosphate <=> Glycerone phosphate + D-Glyceraldehyde 3-phosphate (R01068, EC 4.1.2.13). Catalysed by fructose-bisphosphate aldolase, class II: Ent638_3338, Ent638_0285; fructose-bisphosphate aldolase, class I: Ent638_2708.

## Further reactions
* D-Ribose 5-phosphate <=> 5-Phospho-alpha-D-ribose 1-diphosphate. ATP + D-Ribose 5-phosphate <=> AMP + 5-Phospho-alpha-D-ribose 1-diphosphate (R01049, EC 2.7.6.1). Catalysed by ribose-phosphate pyrophosphokinase: Ent638_2341.
* 2-Dehydro-3-deoxy-D-gluconate => 2-Dehydro-3-deoxy-6-phospho-D-gluconate. ATP + 2-Dehydro-3-deoxy-D-gluconate <=> ADP + 2-Dehydro-3-deoxy-6-phospho-D-gluconate (R01541, EC 2.7.1.45). Catalysed by 2-dehydro-3-deoxygluconokinase: Ent638_0169, Ent638_3923.
* D-Fructose 1,6-bisphosphate => D-Fructose 6-phosphate. D-Fructose 1,6-bisphosphate + H2O <=> D-Fructose 6-phosphate + Orthophosphate (R00762, EC 3.1.3.11). Catalysed by fructose-1,6-bisphosphatase II: Ent638_4048; fructose-1,6-bisphosphatase I: Ent638_0418.
* alpha-D-Glucose 6-phosphate <=> beta-D-Fructose 6-phosphate (R02740, EC 5.3.1.9). Catalysed by glucose-6-phosphate isomerase: Ent638_0230.
* D-Gluconic acid => 6-Phospho-D-gluconate. ATP + D-Gluconic acid <=> ADP + 6-Phospho-D-gluconate (R01737, EC 2.7.1.12). Catalysed by gluconokinase: Ent638_3845.
* D-Gluconic acid <=> 2-Keto-D-gluconic acid. D-Gluconic acid + NADP+ <=> 2-Keto-D-gluconic acid + NADPH + H+ (R01739, EC 1.1.1.215). Catalysed by glyoxylate/hydroxypyruvate/2-ketogluconate reductase: Ent638_0167.
* D-Ribose <=> D-Ribose 5-phosphate. ATP + D-Ribose <=> ADP + D-Ribose 5-phosphate (R01051, EC 2.7.1.15). Catalysed by ribokinase: Ent638_4112.
* alpha-D-Ribose 1-phosphate <=> D-Ribose 5-phosphate (R01057, EC 5.4.2.2, 5.4.2.7). Catalysed by phosphoglucomutase: Ent638_1203; phosphopentomutase: Ent638_0543.
* 2-Deoxy-D-ribose 1-phosphate <=> 2-Deoxy-D-ribose 5-phosphate (R02749, EC 5.4.2.7). Catalysed by phosphopentomutase: Ent638_0543.
* 2-Deoxy-D-ribose 5-phosphate <=> D-Glyceraldehyde 3-phosphate. 2-Deoxy-D-ribose 5-phosphate <=> D-Glyceraldehyde 3-phosphate + Acetaldehyde (R01066, EC 4.1.2.4). Catalysed by deoxyribose-phosphate aldolase: Ent638_0541.
* Deoxyribose <=> 2-Deoxy-D-ribose 5-phosphate. 2-Deoxy-D-ribose 5-phosphate + ADP <=> Deoxyribose + ATP (R02750, EC 2.7.1.15). Catalysed by ribokinase: Ent638_4112.
* D-Glucose => D-Glucono-1,5-lactone. D-Glucose + Ubiquinone <=> D-Glucono-1,5-lactone + Ubiquinol (R06620, EC 1.1.5.2). Catalysed by quinoprotein glucose dehydrogenase: Ent638_0672.
* D-Ribose 1,5-bisphosphate => 5-Phospho-alpha-D-ribose 1-diphosphate. D-Ribose 1,5-bisphosphate + ATP <=> 5-Phospho-alpha-D-ribose 1-diphosphate + ADP (R06836, EC 2.7.4.23). Catalysed by ribose 1,5-bisphosphokinase: Ent638_0298.

## Modules complete in this genome
* Glucuronate degradation, glucuronate => pyruvate + glyceraldehyde-3P (M00061)
* Pentose phosphate pathway (Pentose phosphate cycle) (M00004)
* PRPP biosynthesis, ribose-5P => PRPP (M00005)
* Pentose phosphate pathway, oxidative phase, glucose-6P => ribulose-5P (M00006)
* Pentose phosphate pathway, non-oxidative phase, fructose-6P => ribose-5P (M00007)
* Entner-Doudoroff pathway, glucose-6P => glyceraldehyde-3P + pyruvate (M00008)
* Galacturonate degradation, bacteria, galacturonate => pyruvate + glyceraldehyde-3P (M00631)
